2014_12_1_keggIDs_in_common (marichards/methanococcus): Lipopolysaccharide biosynthesis
Organism: an organism or community that the file does not name
18 reactions and 4 genes.
The model file names no subsystems; reactions are grouped by the subsystem or pathway that their identifiers have in BiGG, VMH, KEGG or MetaCyc, so a group may be only a fragment of its pathway.

- H2O + Phosphoenolpyruvate + D-Arabinose5-phosphate => H + Phosphate + 3-Deoxy-D-manno-octulosonate8-phosphate in the cytosol. 2-Dehydro-3-deoxy-D-octonate-8-phosphate (EC 2.5.1.55, 4.1.2.16), no gene assigned.
- H2O + 3-Deoxy-D-manno-octulosonate8-phosphate => H + Phosphate + KDO in the cytosol. 3-Deoxy-D-manno-octulosonate-8-phosphate 8-phosphohydrolase (EC 3.1.3.45), no gene assigned.
- CTP + KDO => PPi + CMP-KDO in the cytosol. CTP:3-deoxy-D-manno-octulosonate cytidylyltransferase (EC 2.7.7.38), no gene assigned.
- Lipid_IVA + CMP-KDO => CMP + KDO-lipid_IVA in the cytosol. 3-deoxy-D-manno-octulosonic acid transferase (EC 2.-.-.-), no gene assigned.
- KDO-lipid_IVA + CMP-KDO => CMP + kdo2-lipid_iva in the cytosol. 3-deoxy-D-manno-octulosonic acid transferase (EC 2.-.-.-), no gene assigned.
- Dodecanoyl-ACP + kdo2-lipid_iva => ACP + Lauroyl-KDO2-lipid_IVA in the cytosol. Endotoxin Synthesis (lauroyl transferase) (EC 2.3.1.-), no gene assigned.
- Lauroyl-KDO2-lipid_IVA + Myristoyl-ACP => ACP + kdo2-lipid_a in the cytosol. Endotoxin Synthesis (myristoyl transferase) (EC 2.3.1.-), no gene assigned.
- UDP-N-acetylglucosamine + HMA => ACP + UDP-3-O-beta-hydroxymyristoyl-N-acetylglucosamine in the cytosol. (R)-3-Hydroxytetradecanoly-[acyl-carrier-protein]:UDP-N-acetyl- (EC 2.3.1.129), encoded by mmp0350.
- H2O + UDP-3-O-beta-hydroxymyristoyl-N-acetylglucosamine => Acetate + UDP-3-O-beta-hydroxymyristoyl-D-glucosamine in the cytosol. UDP-3-O-acetylglucosamine deacetylase (EC 3.5.1.-), no gene assigned.
- HMA + UDP-3-O-beta-hydroxymyristoyl-D-glucosamine => H + ACP + UDP-2_3-bis3-hydroxytetradecanoylglucosamine in the cytosol. UDP-3-O-(3-hydroxymyristoyl)glucosamine acyltransferase (EC 2.3.1.-), no gene assigned.
- H2O + UDP-2_3-bis3-hydroxytetradecanoylglucosamine => UMP + Lipid_X in the cytosol. UDP-2,3-bis(3-hydroxytetradecanoyl)glucosamine diphosphatase (EC 3.6.1.-), no gene assigned.
- Lipid_X + UDP-2_3-bis3-hydroxytetradecanoylglucosamine => UDP + Lipid_A_disaccharide in the cytosol. UDP-2,3-bis(3-hydroxytetradecanoyl)-beta-D-glucosamine:2,3-bis-(3- (EC 2.4.1.182), no gene assigned.
- ATP + Lipid_A_disaccharide => ADP + Lipid_IVA in the cytosol. ATP:2,3,2',3'-tetrakis(3-hydroxytetradecanoyl)-D-glucosaminyl-beta- (EC 2.7.1.130), no gene assigned.
- Sedoheptulose7-phosphate => D-Glycero-D-manno-heptose7-phosphate in the cytosol. sedoheptulose 7-phosphate isomerase (EC 5.-.-.-), no gene assigned.
- ATP + D-Glycero-D-manno-heptose7-phosphate => ADP + D-Glycero-D-manno-heptose1-7-bisphosphate in the cytosol. D-glycero-D-manno-heptose 7-phosphate kinase (EC 2.7.-.-, 2.7.1.-), no gene assigned.
- H2O + D-Glycero-D-manno-heptose1-7-bisphosphate => H + Phosphate + D-Glycero-D-manno-heptose1-phosphate in the cytosol. D-glycero-D-manno-heptose 1,7-bisphosphate phosphatase (EC 3.1.-.-), encoded by mmp0359 and mmp1170 and mmp0590.
- ATP + D-Glycero-D-manno-heptose1-phosphate => PPi + ADP-D-glycero-D-manno-heptose in the cytosol. D-glycero-D-manno-hepose 1-phosphate adenyltransferase (EC 2.7.-.-, 2.7.7.-), no gene assigned.
- ADP-D-glycero-D-manno-heptose => ADP-L-glycero-D-manno-heptose in the cytosol. ADP-D-glycero-D-manno-heptose 6-epimerase (EC 5.1.3.20), no gene assigned.

Genes: mmp0359, mmp1170, mmp0590, mmp0350